Reactions with no subsystem in Salinispira pacifica (part 2 of 2)
Subsystem of KBase model GCF_000507245.1, a genome-scale metabolic model of Salinispira pacifica. It holds 194 reactions and 174 genes.

94. 8-methyl-trans-dec-2-enoyl-ACP:NAD+ oxidoreductase (A-specific), EC 1.3.1.0
   NADH + H+ + 8-methyl-trans-dec-2-enoyl-ACP → NAD + 8-methyl-decanoyl-ACP  (cytosol)

95. 8-methyl-decanoyl-ACP:malonyl-[acyl-carrier-protein] C-acyltransferase (decarboxylating), EC 2.3.1.0
   Malonyl-acyl-carrierprotein- + 8-methyl-decanoyl-ACP → CO2 + ACP + 10-methyl-3-oxo-dodecanoyl-ACP  (cytosol)
   Genes: L21SP2_RS16885 and L21SP2_RS01990 and L21SP2_RS13645 and L21SP2_RS09395 and L21SP2_RS02995 and L21SP2_RS00730 and L21SP2_RS02045 and L21SP2_RS16900 and L21SP2_RS16895 and L21SP2_RS09365 and L21SP2_RS13615 and L21SP2_RS00745

96. 10-methyl-3-oxo-dodecanoyl-ACP:NADP+ oxidoreductase, EC 1.1.1.0
   NADPH + H+ + 10-methyl-3-oxo-dodecanoyl-ACP ⇌ NADP + 10-methyl-3-hydroxy-dodecanoyl-ACP  (cytosol)
   Genes: L21SP2_RS09370 and L21SP2_RS00740 and L21SP2_RS07355

97. 10-methyl-3-hydroxy-dodecanoyl-ACP hydro-lyase, EC 4.2.1.0
   10-methyl-3-hydroxy-dodecanoyl-ACP → H2O + 10-methyl-trans-dodec-2-enoyl-ACP  (cytosol)

98. 10-methyl-trans-dodec-2-enoyl-ACP:NADP+ oxidoreductase (A-specific), EC 1.3.1.0
   NADPH + H+ + 10-methyl-trans-dodec-2-enoyl-ACP → NADP + 10-methyl-dodecanoyl-ACP  (cytosol)

99. 10-methyl-dodecanoyl-ACP:malonyl-[acyl-carrier-protein] C-acyltransferase (decarboxylating), EC 2.3.1.0
   Malonyl-acyl-carrierprotein- + 10-methyl-dodecanoyl-ACP → CO2 + ACP + 12-methyl-3-oxo-tetra-decanoyl-ACP  (cytosol)
   Genes: L21SP2_RS16885 and L21SP2_RS01990 and L21SP2_RS00730 and L21SP2_RS02995 and L21SP2_RS09395 and L21SP2_RS13645 and L21SP2_RS02045 and L21SP2_RS16900 and L21SP2_RS16895 and L21SP2_RS09365 and L21SP2_RS13615 and L21SP2_RS00745

100. 12-methyl-3-oxo-tetra-decanoyl-ACP:NADP+ oxidoreductase, EC 1.1.1.0
   NADPH + H+ + 12-methyl-3-oxo-tetra-decanoyl-ACP ⇌ NADP + 12-methyl-3-hydroxy-tetra-decanoyl-ACP  (cytosol)
   Genes: L21SP2_RS09370 and L21SP2_RS00740 and L21SP2_RS07355

101. 12-methyl-3-hydroxy-tetra-decanoyl-ACP hydro-lyase, EC 4.2.1.0
   12-methyl-3-hydroxy-tetra-decanoyl-ACP → H2O + 12-methyl-trans-tetra-dec-2-enoyl-ACP  (cytosol)

102. 12-methyl-trans-tetra-dec-2-enoyl-ACP:NAD+ oxidoreductase (A-specific), EC 1.3.1.0
   NADH + H+ + 12-methyl-trans-tetra-dec-2-enoyl-ACP → NAD + 12-methyl-tetra-decanoyl-ACP  (cytosol)

103. 12-methyl-tetra-decanoyl-ACP:malonyl-[acyl-carrier-protein] C-acyltransferase (decarboxylating), EC 2.3.1.0
   Malonyl-acyl-carrierprotein- + 12-methyl-tetra-decanoyl-ACP → CO2 + ACP + 14-methyl-3-oxo-hexa-decanoyl-ACP  (cytosol)
   Genes: L21SP2_RS16885 and L21SP2_RS01990 and L21SP2_RS13645 and L21SP2_RS00730 and L21SP2_RS02995 and L21SP2_RS09395 and L21SP2_RS02045 and L21SP2_RS16900 and L21SP2_RS16895 and L21SP2_RS13615 and L21SP2_RS09365 and L21SP2_RS00745

104. 14-methyl-3-oxo-hexa-decanoyl-ACP:NADP+ oxidoreductase, EC 1.1.1.0
   NADPH + H+ + 14-methyl-3-oxo-hexa-decanoyl-ACP ⇌ NADP + 14-methyl-3-hydroxy-hexa-decanoyl-ACP  (cytosol)
   Genes: L21SP2_RS09370 and L21SP2_RS00740 and L21SP2_RS07355

105. 14-methyl-3-hydroxy-hexa-decanoyl-ACP hydro-lyase, EC 4.2.1.0
   14-methyl-3-hydroxy-hexa-decanoyl-ACP → H2O + 14-methyl-trans-hexa-dec-2-enoyl-ACP  (cytosol)

106. 14-methyl-trans-hexa-dec-2-enoyl-ACP:NADP+ oxidoreductase (A-specific), EC 1.3.1.0
   NADPH + H+ + 14-methyl-trans-hexa-dec-2-enoyl-ACP → NADP + 14-methyl-hexa-decanoyl-ACP  (cytosol)

107. anteisoheptadecanoyl-lipoteichoic acid synthesis (n=24), linked, N-acetylglucosamine substituted, EC 2.7.8.-
   24 UDP-N-acetylglucosamine + Anteisoheptadecanoyllipoteichoic acid (n=24), linked, unsubstituted ⇌ 24 UDP + Anteisoheptadecanoyllipoteichoic acid (n=24), linked, N-acetyl-D-glucosamine  (cytosol)
   Genes: L21SP2_RS14695

108. citrate hydroxymutase, EC 4.2.1.3
   Citrate ⇌ Isocitrate  (cytosol)
   Genes: L21SP2_RS15695

109. DNA replication
   → DNA replication  (cytosol)
   Genes: L21SP2_RS03905 and L21SP2_RS16510 and L21SP2_RS03995 and L21SP2_RS05170 and L21SP2_RS08455 and L21SP2_RS11370 and L21SP2_RS00795 and L21SP2_RS16455 and L21SP2_RS17200 and L21SP2_RS06160 and L21SP2_RS00010 and L21SP2_RS04285 and L21SP2_RS00005 and L21SP2_RS00930 and L21SP2_RS08360 and L21SP2_RS08460 and L21SP2_RS08185 and L21SP2_RS16505 and L21SP2_RS05910

110. rxn12008, EC 2.5.1.-
   Isopentenyldiphosphate + all-trans-Heptaprenyl diphosphate → PPi + H+ + Farnesylfarnesylgeraniol  (cytosol)
   Genes: L21SP2_RS08975

111. aminopeptidase, EC 3.4.13.18
   H2O + gly-asp-L ⇌ Glycine + L-Aspartate  (cytosol)
   Genes: L21SP2_RS08790 or L21SP2_RS10650 or L21SP2_RS04720

112. Gly-Phe aminopeptidase, EC 3.4.11.2
   H2O + Gly-Phe ⇌ Glycine + L-Phenylalanine  (cytosol)
   Genes: L21SP2_RS08790 or L21SP2_RS10650 or L21SP2_RS04720

113. aminopeptidase, EC 3.4.13.18
   H2O + L-alanylglycine ⇌ Glycine + L-Alanine  (cytosol)
   Genes: L21SP2_RS08790 or L21SP2_RS10650 or L21SP2_RS04720

114. Gly-Try aminopeptidase, EC 3.4.11.2
   H2O + Gly-Tyr ⇌ Glycine + L-Tyrosine  (cytosol)
   Genes: L21SP2_RS08790 or L21SP2_RS10650 or L21SP2_RS04720

115. aminopeptidase, EC 3.4.13.18
   H2O + Gly-Gln ⇌ Glycine + L-Glutamine  (cytosol)
   Genes: L21SP2_RS08790 or L21SP2_RS10650 or L21SP2_RS04720

116. Gly-Cys aminopeptidase, EC 3.4.11.2
   H2O + Gly-Cys ⇌ Glycine + L-Cysteine  (cytosol)
   Genes: L21SP2_RS08790 or L21SP2_RS10650 or L21SP2_RS04720

117. methionyl aminopeptidase
   H2O + gly-glu-L ⇌ L-Glutamate + Glycine  (cytosol)
   Genes: L21SP2_RS08790 or L21SP2_RS10650 or L21SP2_RS04720

118. 10-Formyltetrahydrofolate:L-glutamate ligase (ADP-forming), EC 6.3.2.12, 6.3.2.17
   ATP + L-Glutamate + 10-Formyltetrahydrofolate → ADP + Phosphate + H+ + 10-Formyl-THF-L-glutamate  (cytosol)
   Genes: L21SP2_RS17105

119. methionyl aminopeptidase
   H2O + ala-L-glu-L ⇌ L-Glutamate + L-Alanine  (cytosol)
   Genes: L21SP2_RS08790 or L21SP2_RS10650 or L21SP2_RS04720

120. 4-Hydroxy-L-glutamate:2-oxoglutarate aminotransferase, EC 2.6.1.23
   2-Oxoglutarate + 4-Hydroxy-L-glutamate ⇌ L-Glutamate + 4-Hydroxy-2-oxoglutarate  (cytosol)
   Genes: L21SP2_RS16615 and L21SP2_RS06550 and L21SP2_RS04445

121. gamma-glutamyltranspeptidase family protein, EC 2.3.2.2
   L-Glutamate + H+ + L-3-Cyanoalanine → H2O + CO2 + gamma-Glutamyl-3-aminopropiononitrile  (cytosol)
   Genes: L21SP2_RS12210

122. methionyl aminopeptidase
   H2O + ala-L-Thr-L ⇌ L-Alanine + L-Threonine  (cytosol)
   Genes: L21SP2_RS08790 or L21SP2_RS10650 or L21SP2_RS04720

123. aminopeptidase, EC 3.4.13.18
   H2O + Ala-Gln ⇌ L-Alanine + L-Glutamine  (cytosol)
   Genes: L21SP2_RS08790 or L21SP2_RS10650 or L21SP2_RS04720

124. aminopeptidase, EC 3.4.13.18
   H2O + ala-L-asp-L ⇌ L-Alanine + L-Aspartate  (cytosol)
   Genes: L21SP2_RS08790 or L21SP2_RS10650 or L21SP2_RS04720

125. aminopeptidase, EC 3.4.13.18
   H2O + Ala-His ⇌ L-Alanine + L-Histidine  (cytosol)
   Genes: L21SP2_RS08790 or L21SP2_RS10650 or L21SP2_RS04720

126. methionyl aminopeptidase
   H2O + H+ + met-L-ala-L ⇌ L-Alanine + L-Methionine  (cytosol)
   Genes: L21SP2_RS08790 or L21SP2_RS10650 or L21SP2_RS04720

127. aminopeptidase, EC 3.4.13.18
   H2O + Gly-Met ⇌ Glycine + L-Methionine  (cytosol)
   Genes: L21SP2_RS08790 or L21SP2_RS10650 or L21SP2_RS04720

128. Gly-Leu aminopeptidase, EC 3.4.11.2
   H2O + Gly-Leu ⇌ Glycine + L-Leucine  (cytosol)
   Genes: L21SP2_RS08790 or L21SP2_RS10650 or L21SP2_RS04720

129. methionyl aminopeptidase
   H2O + gly-asn-L ⇌ Glycine + L-Asparagine  (cytosol)
   Genes: L21SP2_RS08790 or L21SP2_RS10650 or L21SP2_RS04720

130. 4-methyl-pentanoyl-ACP:malonyl-[acyl-carrier-protein] C-acyltransferase (decarboxylating), EC 2.3.1.0
   Malonyl-acyl-carrierprotein- + 4-methyl-pentanoyl-ACP → CO2 + ACP + 6-methyl-3-oxo-heptanoyl-ACP  (cytosol)
   Genes: L21SP2_RS16885 and L21SP2_RS01990 and L21SP2_RS13645 and L21SP2_RS02995 and L21SP2_RS09395 and L21SP2_RS00730 and L21SP2_RS02045 and L21SP2_RS16900 and L21SP2_RS16895 and L21SP2_RS09365 and L21SP2_RS13615 and L21SP2_RS00745

131. 6-methyl-3-oxo-heptanoyl-ACP:NADP+ oxidoreductase, EC 1.1.1.0
   NADPH + H+ + 6-methyl-3-oxo-heptanoyl-ACP ⇌ NADP + 6-methyl-3-hydroxy-heptanoyl-ACP  (cytosol)
   Genes: L21SP2_RS09370 and L21SP2_RS00740 and L21SP2_RS07355

132. NAD kinase (dTTP), EC 2.7.1.23
   NAD + TTP ⇌ NADP + H+ + dTDP  (cytosol)
   Genes: L21SP2_RS05380

133. palmitoyl-lipoteichoic acid synthesis (n=24), linked, N-acetylglucosamine substituted, EC 2.7.8.-
   24 UDP-N-acetylglucosamine + Palmitoyllipoteichoic acid (n=24), linked, unsubstituted ⇌ 24 UDP + Palmitoyllipoteichoic acid (n=24), linked, N-acetyl-D-glucosamine  (cytosol)
   Genes: L21SP2_RS14695

134. methionyl aminopeptidase
   H2O + gly-pro-L → Glycine + L-Proline  (cytosol)
   Genes: L21SP2_RS08790 or L21SP2_RS10650 or L21SP2_RS04720

135. (S)-2-methylbutanoyl-CoA:oxygen 2,3-oxidoreductase, EC 1.3.99.2
   O2 + 2 2-Methylbutyryl-CoA ⇌ 2 H2O + 2 Tiglyl-CoA  (cytosol)
   Genes: L21SP2_RS17370

136. FACOAL150(anteiso), EC 6.2.1.3
   ATP + CoA + fa4 → PPi + AMP + fa4coa  (cytosol)
   Genes: L21SP2_RS13165 and L21SP2_RS11225 and L21SP2_RS11035 and L21SP2_RS07135 and L21SP2_RS11640 and L21SP2_RS15725 and L21SP2_RS14225 and L21SP2_RS07140

137. 6-methyl-heptanoyl-ACP:malonyl-[acyl-carrier-protein] C-acyltransferase (decarboxylating), EC 2.3.1.0
   Malonyl-acyl-carrierprotein- + 6-methyl-heptanoyl-ACP → CO2 + ACP + 8-methyl-3-oxo-nonanoyl-ACP  (cytosol)
   Genes: L21SP2_RS16885 and L21SP2_RS01990 and L21SP2_RS00730 and L21SP2_RS02995 and L21SP2_RS09395 and L21SP2_RS13645 and L21SP2_RS02045 and L21SP2_RS16900 and L21SP2_RS16895 and L21SP2_RS13615 and L21SP2_RS09365 and L21SP2_RS00745

138. 8-methyl-3-oxo-nonanoyl-ACP:NADP+ oxidoreductase, EC 1.1.1.0
   NADPH + H+ + 8-methyl-3-oxo-nonanoyl-ACP ⇌ NADP + 8-methyl-3-hydroxy-nonanoyl-ACP  (cytosol)
   Genes: L21SP2_RS09370 and L21SP2_RS00740 and L21SP2_RS07355

139. pyruvate ferredoxin oxidoreductase, EC 1.2.7.1
   CO2 + Acetyl-CoA + H+ + Reducedferredoxin ⇌ CoA + Pyruvate + Oxidizedferredoxin  (cytosol)
   Genes: L21SP2_RS13790

140. 2-Acetolactate pyruvate-lyase (carboxylating), EC 2.2.1.6
   TPP + ALCTT ⇌ Pyruvate + 2-Hydroxyethyl-ThPP  (cytosol)
   Genes: L21SP2_RS08985 and L21SP2_RS08990

141. (S)-2-Aceto-2-hydroxybutanoate pyruvate-lyase (carboxylating), EC 2.2.1.6
   2-Oxobutyrate + 2-Hydroxyethyl-ThPP ⇌ TPP + 2-Aceto-2-hydroxybutanoate  (cytosol)
   Genes: L21SP2_RS08985 and L21SP2_RS08990

142. anteisopentadecanoyl-lipoteichoic acid synthesis (n=24), linked, N-acetylglucosamine substituted, EC 2.7.8.-
   24 UDP-N-acetylglucosamine + Anteisopentadecanoyllipoteichoic acid (n=24), linked, unsubstituted ⇌ 24 UDP + Anteisopentadecanoyllipoteichoic acid (n=24), linked, N-acetyl-D-glucosamine  (cytosol)
   Genes: L21SP2_RS14695

143. NCAIR synthetase and NCAIR mutase
   ATP + H2CO3 + AIR → ADP + Phosphate + H+ + 5'-Phosphoribosyl-4-carboxy-5-aminoimidazole  (cytosol)
   Genes: L21SP2_RS14000 and L21SP2_RS13995

144. Acetyl-CoA:carbon-dioxide ligase (ADP-forming), EC 6.4.1.2
   Acetyl-CoA + Carboxybiotin-carboxyl-carrier protein → Malonyl-CoA + Holo-[carboxylase]  (cytosol)
   Genes: L21SP2_RS05195 and L21SP2_RS05200

145. RNA transcription
   → RNA transcription  (cytosol)
   Genes: L21SP2_RS08225 and L21SP2_RS10025 and L21SP2_RS17155 and L21SP2_RS04330 and L21SP2_RS12755 and L21SP2_RS04190 and L21SP2_RS08370 and L21SP2_RS08265 and L21SP2_RS17160 and L21SP2_RS08575 and L21SP2_RS08365 and L21SP2_RS06460 and L21SP2_RS12760

146. aldehyde dehydrogenase (aminoacetaldehyde, NAD)
   H2O + NAD + Aminoacetaldehyde → NADH + Glycine + 2 H+  (cytosol)
   Genes: L21SP2_RS13145 and L21SP2_RS14230

147. aminopeptidase, EC 3.4.13.18
   H2O + Ala-Leu → L-Alanine + L-Leucine  (cytosol)
   Genes: L21SP2_RS08790 or L21SP2_RS10650 or L21SP2_RS04720

148. FACOAL170(anteiso), EC 6.2.1.3
   ATP + CoA + fa12 → PPi + AMP + fa12coa  (cytosol)
   Genes: L21SP2_RS11035 and L21SP2_RS13165 and L21SP2_RS11225 and L21SP2_RS07135 and L21SP2_RS11640 and L21SP2_RS15725 and L21SP2_RS14225 and L21SP2_RS07140

149. Protein biosynthesis
   → Protein biosynthesis  (cytosol)
   Genes: L21SP2_RS00770 and L21SP2_RS06565 and L21SP2_RS09410 and L21SP2_RS01615 and L21SP2_RS04155 and L21SP2_RS06805 and L21SP2_RS06485 and L21SP2_RS00625 and L21SP2_RS06555 and L21SP2_RS04100 and L21SP2_RS16420 and L21SP2_RS12765 and L21SP2_RS04870 and L21SP2_RS15285 and L21SP2_RS04150 and L21SP2_RS07730 and L21SP2_RS11715 and L21SP2_RS04195 and L21SP2_RS12745 and L21SP2_RS04085 and L21SP2_RS06175 and L21SP2_RS04170 and L21SP2_RS04160 and L21SP2_RS06165 and L21SP2_RS04080 and L21SP2_RS04105 and L21SP2_RS04095 and L21SP2_RS03770 and L21SP2_RS04075 and L21SP2_RS04130 and L21SP2_RS12750 and L21SP2_RS04135 and L21SP2_RS03725 and L21SP2_RS15965 and L21SP2_RS15970 and L21SP2_RS04185 and L21SP2_RS08555 and L21SP2_RS12775 and L21SP2_RS04090 and L21SP2_RS16410 and L21SP2_RS04110 and L21SP2_RS11495 and L21SP2_RS03630 and L21SP2_RS12770 and L21SP2_RS04140 and L21SP2_RS04180 and L21SP2_RS04145 and L21SP2_RS06745 and L21SP2_RS05840 and L21SP2_RS00025 and L21SP2_RS04125 and L21SP2_RS10465 and L21SP2_RS07540 and L21SP2_RS08210 and L21SP2_RS15685 and L21SP2_RS06735 and L21SP2_RS06710 and L21SP2_RS03675 and L21SP2_RS00225 and L21SP2_RS00775 and L21SP2_RS05845 and L21SP2_RS17770 and L21SP2_RS06220 and L21SP2_RS04120 and L21SP2_RS04115 and L21SP2_RS08230 and L21SP2_RS03980 and L21SP2_RS06445

150. 12-methyl-tridecanoyl-ACP:malonyl-[acyl-carrier-protein] C-acyltransferase (decarboxylating), EC 2.3.1.0
   Malonyl-acyl-carrierprotein- + 12-methyl-tridecanoyl-ACP → CO2 + ACP + 14-methyl-3-oxo-pentadecanoyl-ACP  (cytosol)
   Genes: L21SP2_RS16885 and L21SP2_RS01990 and L21SP2_RS00730 and L21SP2_RS02995 and L21SP2_RS09395 and L21SP2_RS13645 and L21SP2_RS02045 and L21SP2_RS16900 and L21SP2_RS16895 and L21SP2_RS13615 and L21SP2_RS09365 and L21SP2_RS00745

151. 14-methyl-3-oxo-pentadecanoyl-ACP:NADP+ oxidoreductase, EC 1.1.1.0
   NADPH + H+ + 14-methyl-3-oxo-pentadecanoyl-ACP ⇌ NADP + 14-methyl-3-hydroxy-pentadecanoyl-ACP  (cytosol)
   Genes: L21SP2_RS09370 and L21SP2_RS00740 and L21SP2_RS07355

152. Adenosine 3',5'-bisphosphate 3'-phosphohydrolase, EC 3.1.3.7
   H2O + Adenosine 3-5-bisphosphate → Phosphate + AMP  (cytosol)
   Genes: L21SP2_RS15000

153. teichuronic acid (n=45), unlinked, GalNAc-GlcA repeated
   45 UDPglucuronate + 45 UDP-N-acetyl-D-galactosamine ⇌ 45 UDP + 45 UMP + teichuronic acid (GlcA + GalNac, 45 repeating unit)  (cytosol)
   Genes: L21SP2_RS15165

154. 3-Oxooctodecanoyl-ACP:malonyl-[acyl-carrier-protein] C-acyltransferase (decarboxylating), EC 2.3.1.0
   hexadecanoyl-acp + Malonyl-acyl-carrierprotein- → CO2 + ACP + 3-Oxooctodecanoyl-ACP  (cytosol)
   Genes: L21SP2_RS16885 and L21SP2_RS01990 and L21SP2_RS13645 and L21SP2_RS09395 and L21SP2_RS02995 and L21SP2_RS00730 and L21SP2_RS02045 and L21SP2_RS16900 and L21SP2_RS16895 and L21SP2_RS09365 and L21SP2_RS13615 and L21SP2_RS00745

155. 3-Hydroxyoctodecanoyl-ACP:NADP+ oxidoreductase, EC 1.1.1.0
   NADPH + H+ + 3-Oxooctodecanoyl-ACP ⇌ NADP + 3-Hydroxyoctodecanoyl-ACP  (cytosol)
   Genes: L21SP2_RS09370 and L21SP2_RS00740 and L21SP2_RS07355

156. isopentadecanoyl-lipoteichoic acid synthesis (n=24), linked, N-acetylglucosamine substituted, EC 2.7.8.-
   24 UDP-N-acetylglucosamine + Isopentadecanoyllipoteichoic acid (n=24), linked, unsubstituted ⇌ 24 UDP + Isopentadecanoyllipoteichoic acid (n=24), linked, N-acetyl-D-glucosamine  (cytosol)
   Genes: L21SP2_RS14695

157. rxn04132
   H2O + 5-Hydroxyisourate → CO2 + H+ + (R)-Allantoin  (cytosol)

158. D-mannose-6-phosphate aldose-ketose-isomerase, EC 5.3.1.8
   D-mannose-6-phosphate ⇌ D-fructose-6-phosphate  (cytosol)
   Genes: L21SP2_RS11530

159. ATP:D-fructose 6-phosphotransferase, EC 2.7.1.1, 2.7.1.4
   ATP + D-Fructose ⇌ ADP + H+ + D-fructose-6-phosphate  (cytosol)
   Genes: L21SP2_RS03395

160. diphosphate:D-fructose-6-phosphate 1-phosphotransferase, EC 2.7.1.90
   PPi + D-fructose-6-phosphate ⇌ Phosphate + H+ + D-fructose-1,6-bisphosphate  (cytosol)
   Genes: L21SP2_RS01075

161. D-glucose-6-phosphate aldose-ketose-isomerase, EC 5.3.1.9
   D-glucose-6-phosphate ⇌ D-fructose-6-phosphate  (cytosol)
   Genes: L21SP2_RS01100

162. isoheptadecanoyl-lipoteichoic acid synthesis (n=24), linked, N-acetylglucosamine substituted, EC 2.7.8.-
   24 UDP-N-acetylglucosamine + Isoheptadecanoyllipoteichoic acid (n=24), linked, unsubstituted ⇌ 24 UDP + Isoheptadecanoyllipoteichoic acid (n=24), linked, N-acetyl-D-glucosamine  (cytosol)
   Genes: L21SP2_RS14695

163. FACOAL140(ISO), EC 6.2.1.3
   ATP + CoA + fa1 → PPi + AMP + fa1coa  (cytosol)
   Genes: L21SP2_RS11035 and L21SP2_RS11225 and L21SP2_RS13165 and L21SP2_RS07135 and L21SP2_RS11640 and L21SP2_RS15725 and L21SP2_RS14225 and L21SP2_RS07140

164. beta-glucosidase (methyl-alpha-D-glucoside), EC 3.2.1.21
   H2O + alpha-Methyl-D-glucoside ⇌ D-Glucose + Methanol  (cytosol)
   Genes: L21SP2_RS14530 and L21SP2_RS15915 and L21SP2_RS05010

165. D-glucose aldose-ketose-isomerase, EC 5.3.1.5
   D-Glucose ⇌ D-Fructose  (cytosol)
   Genes: L21SP2_RS11920

166. beta-glucosidase, EC 3.2.1.21
   H2O + beta-Methylglucoside ⇌ D-Glucose + Methanol  (cytosol)
   Genes: L21SP2_RS14530 and L21SP2_RS15915 and L21SP2_RS05010

167. Glycerone phosphate phosphohydrolase (alkaline optimum), EC 3.1.3.1, 3.1.3.2
   H2O + Glycerone-phosphate → Phosphate + Glycerone  (cytosol)
   Genes: L21SP2_RS15865

168. glycerol-3-phosphate: acyl-coa acyltransferase (16:0), EC 2.3.1.15
   H+ + Glycerol-3-phosphate + Palmitoyl-CoA → CoA + 1-hexadecanoyl-sn-glycerol 3-phosphate  (cytosol)
   Genes: L21SP2_RS15415

169. palmitoyl-1-acylglycerol-3-phosphate O-acyltransferase, EC 2.3.1.51
   Palmitoyl-CoA + 1-hexadecanoyl-sn-glycerol 3-phosphate → CoA + 1,2-dihexadecanoyl-sn-glycerol 3-phosphate  (cytosol)
   Genes: L21SP2_RS07320 and L21SP2_RS06440 and L21SP2_RS10220

170. FACOAL170(ISO), EC 6.2.1.3
   ATP + CoA + fa11 → PPi + AMP + fa11coa  (cytosol)
   Genes: L21SP2_RS11035 and L21SP2_RS13165 and L21SP2_RS11225 and L21SP2_RS07135 and L21SP2_RS11640 and L21SP2_RS15725 and L21SP2_RS14225 and L21SP2_RS07140

171. stearoyl-lipoteichoic acid synthesis (n=24), linked, N-acetylglucosamine substituted, EC 2.7.8.-
   24 UDP-N-acetylglucosamine + Stearoyllipoteichoic acid (n=24), linked, unsubstituted ⇌ 24 UDP + Stearoyllipoteichoic acid (n=24), linked, N-acetyl-D-glucosamine  (cytosol)
   Genes: L21SP2_RS14695

172. FACOAL150(ISO), EC 6.2.1.3
   ATP + CoA + fa3 → PPi + AMP + fa3coa  (cytosol)
   Genes: L21SP2_RS13165 and L21SP2_RS11225 and L21SP2_RS11035 and L21SP2_RS07135 and L21SP2_RS11640 and L21SP2_RS15725 and L21SP2_RS14225 and L21SP2_RS07140

173. Dihydrolipoamide:NAD+ oxidoreductase, EC 1.8.1.4
   NAD + Dihydrolipoamide ⇌ NADH + H+ + Lipoamide  (cytosol)
   Genes: L21SP2_RS10290 or L21SP2_RS13515

174. isohexadecanoyl-lipoteichoic acid synthesis (n=24), linked, N-acetylglucosamine substituted, EC 2.7.8.-
   24 UDP-N-acetylglucosamine + Isohexadecanoyllipoteichoic acid (n=24), linked, unsubstituted ⇌ 24 UDP + Isohexadecanoyllipoteichoic acid (n=24), linked, N-acetyl-D-glucosamine  (cytosol)
   Genes: L21SP2_RS14695

175. 1,4-alpha-glucan-branching enzyme
   Phosphate + Glycogen ⇌ Glucose-1-phosphate + glycogen(n-1)  (cytosol)
   Genes: L21SP2_RS15110

176. rxn04133
   H2O + 5-Hydroxyisourate → CO2 + H+ + Allantoin  (cytosol)

177. 8-methyl-nonanoyl-ACP:malonyl-[acyl-carrier-protein] C-acyltransferase (decarboxylating), EC 2.3.1.0
   Malonyl-acyl-carrierprotein- + 8-methyl-nonanoyl-ACP → CO2 + ACP + 10-methyl-3-oxo-undecanoyl-ACP  (cytosol)
   Genes: L21SP2_RS16885 and L21SP2_RS01990 and L21SP2_RS00730 and L21SP2_RS09395 and L21SP2_RS02995 and L21SP2_RS13645 and L21SP2_RS02045 and L21SP2_RS16900 and L21SP2_RS16895 and L21SP2_RS13615 and L21SP2_RS09365 and L21SP2_RS00745

178. 10-methyl-3-oxo-undecanoyl-ACP:NADP+ oxidoreductase, EC 1.1.1.0
   NADPH + H+ + 10-methyl-3-oxo-undecanoyl-ACP ⇌ NADP + 10-methyl-3-hydroxy-undecanoyl-ACP  (cytosol)
   Genes: L21SP2_RS09370 and L21SP2_RS00740 and L21SP2_RS07355

179. myristoyl-lipoteichoic acid synthesis (n=24), linked, N-acetylglucosamine substituted, EC 2.7.8.-
   24 UDP-N-acetylglucosamine + Myristoyllipoteichoic acid (n=24), linked, unsubstituted ⇌ 24 UDP + Myristoyllipoteichoic acid (n=24), linked, N-acetyl-D-glucosamine  (cytosol)
   Genes: L21SP2_RS14695

180. 2-Methylpropanoyl-CoA:oxygen 2,3-oxidoreductase, EC 1.3.99.2
   O2 + 2 Isobutyryl-CoA → 2 H2O + 2 Methacrylyl-CoA  (cytosol)
   Genes: L21SP2_RS17370

181. isotetradecanoyl-lipoteichoic acid synthesis (n=24), linked, N-acetylglucosamine substituted, EC 2.7.8.-
   24 UDP-N-acetylglucosamine + Isotetradecanoyllipoteichoic acid (n=24), linked, unsubstituted ⇌ 24 UDP + Isotetradecanoyllipoteichoic acid (n=24), linked, N-acetyl-D-glucosamine  (cytosol)
   Genes: L21SP2_RS14695

182. 10-methyl-undecanoyl-ACP:malonyl-[acyl-carrier-protein] C-acyltransferase (decarboxylating), EC 2.3.1.0
   Malonyl-acyl-carrierprotein- + 10-methyl-undecanoyl-ACP → CO2 + ACP + 12-methyl-3-oxo-tridecanoyl-ACP  (cytosol)
   Genes: L21SP2_RS16885 and L21SP2_RS01990 and L21SP2_RS13645 and L21SP2_RS02995 and L21SP2_RS09395 and L21SP2_RS00730 and L21SP2_RS02045 and L21SP2_RS16900 and L21SP2_RS16895 and L21SP2_RS09365 and L21SP2_RS13615 and L21SP2_RS00745

183. 12-methyl-3-oxo-tridecanoyl-ACP:NADP+ oxidoreductase, EC 1.1.1.0
   NADPH + H+ + 12-methyl-3-oxo-tridecanoyl-ACP ⇌ NADP + 12-methyl-3-hydroxy-tridecanoyl-ACP  (cytosol)
   Genes: L21SP2_RS09370 and L21SP2_RS00740 and L21SP2_RS07355

184. 2-octaprenyl-6-methoxyphenol hydroxylase
   O2 + 2-Octaprenyl-6-methoxyphenol → H2O + 2-Octaprenyl-6-methoxy-1,4-benzoquinone  (cytosol)

185. menaquinone biosynthesis protein-related, EC 2.5.1.64, 4.1.1.71, 4.1.3.-
   2-Oxoglutarate + H+ + Isochorismate → CO2 + Pyruvate + SHCHC  (cytosol)

186. alpha-D-Glucose-1-phosphate:alpha-D-glucose-1-phosphate 4-alpha-D-glucosyltransferase (dephosphorylating), EC 2.4.1.139
   2 Phosphate + Maltose → H2O + 2 Glucose-1-phosphate  (cytosol)

187. sulphite reductase, EC 1.8.7.1
   6 H+ + Sulfite + 3 Reducedferredoxin → 3 H2O + H2S + 3 Oxidizedferredoxin  (cytosol)

188. 4-hydroxy-benzyl-alcohol dehydrogenase
   NAD + 4-Hydroxy-benzylalcohol → NADH + H+ + p-Hydroxybenzaldehyde  (cytosol)

189. Ethanolamine:oxygen oxidoreductase (deaminating), EC 1.4.3.8
   NH3 + H2O2 + Glycolaldehyde → H2O + O2 + Aminoethanol  (cytosol)

190. Methyltransferase, EC 2.1.1.-
   S-Adenosyl-L-methionine + Tetrahydropteroyltri-L-glutamate → S-Adenosyl-homocysteine + H+ + 5-Methyltetrahydropteroyltri-L-glutamate  (cytosol)
   Genes: L21SP2_RS14950

191. peptide-methionine:thioredoxin-disulfide S-oxidoreductase, EC 1.8.4.12
   H2O + trdox + Peptide-L-methionine ⇌ trdrd + Peptide-L-methionine (R)-S-oxide  (cytosol)
   Genes: L21SP2_RS02060 and L21SP2_RS11745

192. hydrogen peroxide reductase (thioredoxin), EC 1.11.1.-
   H2O2 + trdrd → 2 H2O + trdox  (cytosol)
   Genes: L21SP2_RS15275 and L21SP2_RS00965

193. Spermidine synthase
   S-Adenosyl-L-methionine + Putrescine → CO2 + 5-Methylthioadenosine + Spermidine  (cytosol)

194. S-Adenosyl-L-methionine hydrolase, EC 3.3.1.2
   H+ + 5-Methylthioadenosine + L-Homoserine → H2O + S-Adenosyl-L-methionine  (cytosol)